Cardiolipin Biosynthesis CL(10:0/i-16:0/i-17:0/22:0) (SMP0181821, PW183513)

Organism: Homo sapiens
Category: Metabolic

Summary
Cardiolipin (CL) is an important component of the inner mitochondrial membrane where it constitutes about 20% of the total lipid composition. It is essential for the optimal function of numerous enzymes that are involved in mitochondrial energy metabolism (Wikipedia). Cardiolipin biosynthesis occurs mainly in the mitochondria, but there also exists an alternative synthesis route for CDP-diacylglycerol that takes place in the endoplasmic reticulum. This second route may supplement this pathway. All membrane-localized enzymes are coloured dark green in the image. First, dihydroxyacetone phosphate (or glycerone phosphate) from glycolysis is used by the cytosolic enzyme glycerol-3-phosphate dehydrogenase [NAD(+)] to synthesize sn-glycerol 3-phosphate. Second, the mitochondrial outer membrane enzyme glycerol-3-phosphate acyltransferase esterifies an acyl-group to the sn-1 position of sn-glycerol 3-phosphate to form 1-acyl-sn-glycerol 3-phosphate (lysophosphatidic acid or LPA). Third, the enzyme 1-acyl-sn-glycerol-3-phosphate acyltransferase converts LPA into phosphatidic acid (PA or 1,2-diacyl-sn-glycerol 3-phosphate) by esterifying an acyl-group to the sn-2 position of the glycerol backbone. PA is then transferred to the inner mitochondrial membrane to continue cardiolipin synthesis. Fourth, magnesium-dependent phosphatidate cytidylyltransferase catalyzes the conversion of PA into CDP-diacylglycerol. Fifth, CDP-diacylglycerol--glycerol-3-phosphate 3-phosphatidyltransferase synthesizes phosphatidylglycerophosphate (PGP). Sixth, phosphatidylglycerophosphatase and protein-tyrosine phosphatase dephosphorylates PGP to form phosphatidylglycerol (PG). Last, cardiolipin synthase catalyzes the synthesis of cardiolipin by transferring a phosphatidyl group from a second CDP-diacylglycerol to PG. It requires a divalent metal cation cofactor.

References
PMID 16678169, PMID 21173190, PMID 22409430, PMID 18238778, PMID 16460752, PMID 24549054, PMID 7772607, PMID 14702039, PMID 17974005